Polyketide sugar unit biosynthesis in Danio rerio
Subsystem of Path2Models BMID000000142036, a genome-scale metabolic model of Danio rerio. It holds 1 reaction and 1 gene.
The model assigns no subsystems; reactions are grouped by the KEGG pathway of their KEGG reaction, so a group may be only a fragment of its pathway. Arrows are two-way because the pipeline did not curate directions.

reaction | equation | compartment | EC | gene rule | PMID
MNXR5009_i: dTDPglucose 4,6-hydro-lyase | H2O + dTDP-4-dehydro-6-deoxy-alpha-D-glucose <=> dTDP-alpha-D-glucose | intracellular | 4.2.1.46 | tgds | -